sulfolipid synthesis, eukaryotic pathway in an organism or community that the file does not name
Subsystem of Model Exported from COBRA Toolbox (emilpaulitz/PCM), a genome-scale metabolic model of an organism or community that the file does not name. It holds 3 reactions and 3 genes.

1. sulfoquinovosyl transferase, EC 2.4.1.-
   UDP-6-sulfoquinovose [chloroplast] + [GL0201] DG(16:0/18:2(9Z,12Z)), eukaryotic [chloroplastMembrane] + 9.10327 prot_G01326 [chloroplast] -> Uridine diphosphate [chloroplast] + H+, proton [chloroplast] + [GL0501] SQDG(16:0/18:2(9Z,12Z)), eukaryotic [chloroplastMembrane]
   Genes: ATTanz_1_5G10220

2. sn-2 acyl-lipid omega-3 desaturase, chloroplastic, EC 1.14.19.35
   O2, oxygen [chloroplast] + 2 H+, proton [chloroplast] + 2 Reduced ferredoxin [chloroplast] + [GL0501] SQDG(16:0/18:2(9Z,12Z)), eukaryotic [chloroplastMembrane] + 70.4363 prot_G00848 [chloroplast] -> 2 H2O, water [chloroplast] + 2 Oxidized ferredoxin [chloroplast] + [GL0501] SQDG(16:0/18:3(9Z,12Z,15Z)), eukaryotic [chloroplastMembrane]
   Genes: ATTanz_1_3G19990

3. sn-2 acyl-lipid omega-3 desaturase, chloroplastic, EC 1.14.19.35
   O2, oxygen [chloroplast] + 2 H+, proton [chloroplast] + 2 Reduced ferredoxin [chloroplast] + [GL0501] SQDG(16:0/18:2(9Z,12Z)), eukaryotic [chloroplastMembrane] + 69.0637 prot_G01406 [chloroplast] -> 2 H2O, water [chloroplast] + 2 Oxidized ferredoxin [chloroplast] + [GL0501] SQDG(16:0/18:3(9Z,12Z,15Z)), eukaryotic [chloroplastMembrane]
   Genes: ATTanz_1_5G14330